# Cardiolipin Biosynthesis CL(19:1(9Z)/15:0/19:1(9Z)/15:0) (SMP0669623)

Organism: Escherichia coli (strain 55989 / EAEC)
Category: Metabolite Pathway / Metabolic
Propagated by homology from SMP0631112

## Summary
Phospholipids are membrane components in E. coli. The major phospholipids of E. coli are phosphatidylethanolamine, phosphatidylglycerol, and cardiolipin. All phospholipids contain sn-glycerol-3-phosphate esterified with fatty acids at the sn-1 and sn-2 positions. The reaction starts from a glycerone phosphate (dihydroxyacetone phosphate) produced in glycolysis. The glycerone phosphate is transformed into an sn-glycerol 3-phosphate (glycerol 3 phosphate) by NADPH-driven glycerol-3-phosphate dehydrogenase. sn-Glycerol 3-phosphate is transformed to a 1-acyl-sn-glycerol 3-phosphate (lysophosphatidic acid). This can be achieved by an sn-glycerol-3-phosphate acyltransferase that interacts either with a long-chain acyl-CoA or with an acyl-[acp]. The 1-acyl-sn-glycerol 3-phosphate is transformed into a 1,2-diacyl-sn-glycerol 3-phosphate (phosphatidic acid) through a 1-acylglycerol-3-phosphate O-acyltransferase. This compound is then converted into a CPD-diacylglycerol through a CTP phosphatidate cytididyltransferase. CPD-diacylglycerol can be transformed either into an L-1-phosphatidylserine or an L-1-phosphatidylglycerol-phosphate through a phosphatidylserine synthase or a phosphatidylglycerophosphate synthase, respectively. The L-1-phosphatidylserine transforms into L-1-phosphatidylethanolamine through a phosphatidylserine decarboxylase. On the other hand, L-1-phosphatidylglycerol-phosphate gets transformed into an L-1-phosphatidyl-glycerol through a phosphatidylglycerophosphatase. These 2 products combine to produce a cardiolipin and an ethanolamine. The L-1 phosphatidyl-glycerol can also interact with cardiolipin synthase resulting in a glycerol and a cardiolipin.

## References
PMID 19165319